Pyruvate metabolism in Salmonella enterica subsp enterica serovar Heidelberg str SL486
Subsystem of AGORA2 Salmonella enterica subsp enterica serovar Heidelberg str SL486, a genome-scale metabolic model of Salmonella enterica subsp enterica serovar Heidelberg str SL486, version 2.01. It holds 34 reactions and 66 genes.

- Water + S-(2-Hydroxyacyl)glutathione <=> 2-Hydroxy carboxylate + Reduced glutathione in the cytosol. S-(2-Hydroxyacyl)glutathione hydrolase, encoded by WP_000286124.1.
- Reduced glutathione + methylglyoxal => (R)-S-lactoylglutathionate(1-) in the cytosol. Lactoylglutathione Lyase (EC 4.4.1.5), encoded by SEHB_RS04285 or WP_001237787.1.
- Water + (R)-S-lactoylglutathionate(1-) => Reduced glutathione + proton + D-lactate in the cytosol. Hydroxyacylglutathione Hydrolase (EC 3.1.2.6), encoded by (SEHB_RS00040 or WP_001052773.1) or WP_000286124.1.
- 2 Ferricytochrome c + D-lactate => 2 Ferrocytochrome C + 2 proton + Pyruvate in the cytosol. D-Lactate dehydrogenase irreversible (EC 1.1.2.4, 1.1.2.5), encoded by SEHB_RS05360 or WP_000095233.1 or SEHB_RS09690.
- 2-Oxobutanoate + proton + Pyruvate => (S)-2-Aceto-2-hydroxybutanoate + Carbon dioxide in the cytosol. 2-aceto-2-hydroxybutanoate synthase (EC 2.2.1.6), encoded by WP_000168439.1.
- Acetylenedicarboxylate + Water + proton <=> Carbon dioxide + Pyruvate in the cytosol. acetylenedicarboxylate carboxy-lyase (pyruvate-forming), encoded by WP_001173258.1.
- D-lactate + Nicotinamide adenine dinucleotide <=> proton + Nicotinamide adenine dinucleotide - reduced + Pyruvate in the cytosol. D-Lactate Dehydrogenase (EC 1.1.1.28), encoded by (SEHB_RS09690 or WP_000095233.1 or SEHB_RS05360) or (SEHB_RS05360 or WP_000095233.1 or SEHB_RS09690).
- Coenzyme A + Pyruvate => Acetyl-CoA + Formate in the cytosol. pyruvate formate lyase (EC 2.3.1.54), encoded by (SEHB_RS13190 or SEHB_RS03245 or SEHB_RS03715) or (SEHB_RS03705 or SEHB_RS03250).
- Acetaldehyde + Coenzyme A + Nicotinamide adenine dinucleotide <=> Acetyl-CoA + proton + Nicotinamide adenine dinucleotide - reduced in the cytosol. acetaldehyde dehydrogenase (acetylating) (EC 1.2.1.10), encoded by SEHB_RS05885 or SEHB_RS13905.
- Acetyl-CoA + Carboxybiotin-carboxyl-carrier protein => Holocarboxylase (biotin covalent bound to Lys residue of apoC) + Malonyl-CoA in the cytosol. Acetyl-CoA:carbon-dioxide ligase (ADP-forming) (EC 6.4.1.2), encoded by SEHB_RS10685 and SEHB_RS21380.
- Acetyl-CoA + Carbon dioxide + Reduced ferredoxin <=> Coenzyme A + Oxidized ferredoxin + proton + Pyruvate in the cytosol. Pyruvate-flavodoxin oxidoreductase (EC 1.2.7.-) (EC 1.2.7.1), encoded by SEHB_RS05380.
- Water + Pyruvate + Ubiquinone-8 => Acetate + Carbon dioxide + Ubiquinol-8 in the cytosol. pyruvate oxidase (EC 1.2.2.2), encoded by SEHB_RS03525.
- Acetate + ATP <=> Acetyl phosphate + ADP in the cytosol. acetate kinase (EC 2.7.2.1), encoded by (SEHB_RS10535 or SEHB_RS13195 or WP_000095689.1) or (WP_001001855.1 or SEHB_RS13195 or WP_000120647.1).
- Acetyl phosphate + Water => Acetate + proton + hydrogenphosphate in the cytosol. acylphosphatase (2) (EC 3.6.1.7), encoded by SEHB_RS16610.
- Acetate + Diphosphate => Acetyl phosphate + hydrogenphosphate in the cytosol. Pyrophosphate:acetate phosphotransferase, encoded by WP_000855337.1 or SEHB_RS17310 or WP_000428753.1 or SEHB_RS01695.
- Acetyl-CoA + hydrogenphosphate <=> Acetyl phosphate + Coenzyme A in the cytosol. phosphotransacetylase (EC 2.3.1.8), encoded by SEHB_RS10540 or WP_000582915.1 or WP_000086692.1.
- proton + Pyruvate => Acetaldehyde + Carbon dioxide in the cytosol. pyruvate decarboxylase (EC 4.1.1.1), encoded by SEHB_RS10955 or SEHB_RS10955.
- proton + O2 + hydrogenphosphate + Pyruvate => Acetyl phosphate + Carbon dioxide + Hydrogen peroxide in the cytosol. pyruvate oxidase (EC 1.2.3.3), encoded by WP_000815309.1.
- D-lactate + Ubiquinone-8 => Pyruvate + Ubiquinol-8 in the cytosol. D-lactate dehydrogenase (EC 1.1.2.4), encoded by SEHB_RS05360 or WP_000095233.1 or SEHB_RS09690.
- (3S)-citramalyl-CoA(5-) <=> Water + itaconyl-CoA(5-) in the cytosol. L-Citramalyl-CoA hydro-lyase, encoded by SEHB_RS08770.
- Aminoacetaldehyde + Water + Nicotinamide adenine dinucleotide <=> Glycine + 2 proton + Nicotinamide adenine dinucleotide - reduced in the cytosol. aldehyde dehydrogenase (aminoacetaldehyde, nad[c]) (EC 1.2.1.3), encoded by WP_000183988.1 or SEHB_RS12625 or WP_001097680.1 or WP_000153505.1.
- (R)-Acetoin <=> (S)-Acetoin in the cytosol. (R)-Acetoin racemase, encoded by WP_000057267.1 or SEHB_RS17800 or SEHB_RS07045 or WP_000816287.1 or SEHB_RS12085.
- Carbon dioxide + Nicotinamide adenine dinucleotide - reduced + Succinyl-CoA => 2-Oxoglutarate + Coenzyme A + Nicotinamide adenine dinucleotide in the cytosol. 2-Oxogluterate synthase (EC 1.2.4.2, 1.8.1.4, 2.3.1.61), encoded by SEHB_RS02715 or SEHB_RS02720 or WP_000972962.1.
- D-Glyceraldehyde + proton + Nicotinamide adenine dinucleotide - reduced <=> Glycerol + Nicotinamide adenine dinucleotide in the cytosol. alcohol dehydrogenase (glycerol) (EC 1.1.1.1), encoded by SEHB_RS17205 or SEHB_RS05885 or WP_000864920.1 or WP_000152574.1 or SEHB_RS04960.
- enol-Oxaloacetate <=> Acetylenedicarboxylate + Water in the cytosol. 2-Hydroxyethylenedicarboxylate hydro-lyase, encoded by WP_001173258.1.
- Water + (S)-lactaldehyde + Nicotinamide adenine dinucleotide => 2 proton + L-lactate + Nicotinamide adenine dinucleotide - reduced in the cytosol. Lactaldehyde Dehydrogenase (EC 1.2.1.22), encoded by SEHB_RS08030 or SEHB_RS17985.
- L-lactate => Acetaldehyde + Formate in the cytosol. S lactate acetaldehyde lyase formate forming, encoded by SEHB_RS19350.
- 2 Ferricytochrome c + L-lactate => 2 Ferrocytochrome C + 2 proton + Pyruvate in the cytosol. L-Lactate dehydrogenase, irreversible, encoded by SEHB_RS08100.
- L-lactate + Ubiquinone-8 => Pyruvate + Ubiquinol-8 in the cytosol. L-Lactate dehydrogenase (ubiquinone) (EC 1.1.2.3), encoded by SEHB_RS08100.
- L-lactate + Menaquinone 8 => Menaquinol 8 + Pyruvate in the cytosol. L-Lactate dehydrogenase (menaquinone) (EC 1.1.2.3), encoded by SEHB_RS08100.
- glycolaldehyde + proton + Nicotinamide adenine dinucleotide - reduced <=> 1,2-Ethanediol + Nicotinamide adenine dinucleotide in the cytosol. Lactaldehyde reductase (glycolaldehyde), encoded by WP_000013557.1 or SEHB_RS11765 or WP_000009250.1.
- L-malate + Nicotinamide adenine dinucleotide phosphate => Carbon dioxide + Nicotinamide adenine dinucleotide phosphate - reduced + Pyruvate in the cytosol. Malic Enzyme (NADP) (EC 1.1.1.40), encoded by WP_000344299.1 or SEHB_RS13945.
- Dihydroxyacetone phosphate => methylglyoxal + hydrogenphosphate in the cytosol. Methylglyoxal Synthase (EC 4.2.3.3), encoded by SEHB_RS16575 or WP_000424187.1.
- Carbon dioxide + Water + Phosphoenolpyruvate => proton + Oxaloacetate + hydrogenphosphate in the cytosol. phosphoenolpyruvate carboxylase (EC 4.1.1.31), encoded by WP_001005548.1 or SEHB_RS17635.